Pathway: Biosynthesis of various plant secondary metabolites - Xylella fastidiosa Hib4
KEGG pathway xfh00999
Organism: Xylella fastidiosa Hib4 (Prokaryotes > Bacteria > other Gammaproteobacteria > Xylella)
Genes are placed on KEGG's reference pathway by orthology. The organism may not use every step.
Class: Metabolism > Biosynthesis of other secondary metabolites

Reactions
L-Methionine => S-Adenosyl-L-methionine. Orthophosphate + Diphosphate + S-Adenosyl-L-methionine <=> ATP + L-Methionine + H2O (R00177, EC 2.5.1.6). Catalysed by S-adenosylmethionine synthetase: XFHB_01605.
cis-beta-D-Glucosyl-2-hydroxycinnamate => cis-2-Hydroxycinnamate. cis-beta-D-Glucosyl-2-hydroxycinnamate + H2O <=> cis-2-Hydroxycinnamate + D-Glucose (R04998, EC 3.2.1.21). Catalysed by beta-glucosidase: XFHB_01785, XFHB_11105.
3-Dehydroshikimate => 3,5-Dehydroshikimate. 3-Dehydroshikimate + NADP+ <=> 3,5-Dehydroshikimate + NADPH + H+ (R12885, EC 1.1.1.25). Catalysed by shikimate dehydrogenase: aroE (XFHB_02540).
